A KEGG organism pathway
Organism: Vibrio sp. J383 (Prokaryotes > Bacteria > other Gammaproteobacteria > Vibrio)
Genes are placed on KEGG's reference pathway by orthology. The organism may not use every step.
Only part of this genome's gene assignments is listed here.

Reaction sequence 1
Step 1: Pimeloyl-[acyl-carrier protein] => 8-Amino-7-oxononanoate. Pimeloyl-[acyl-carrier protein] + L-Alanine <=> 8-Amino-7-oxononanoate + Acyl-carrier protein + CO2 (R10124, EC 2.3.1.47). Catalysed by 8-amino-7-oxononanoate synthase: bioF (M4S28_06600).
Step 2: New starting compound: Pimeloyl-CoA => 8-Amino-7-oxononanoate. Pimeloyl-CoA + L-Alanine <=> 8-Amino-7-oxononanoate + CoA + CO2 (R03210, EC 2.3.1.47). Catalysed by 8-amino-7-oxononanoate synthase: bioF.
Step 3: 8-Amino-7-oxononanoate => 7,8-Diaminononanoate. S-Adenosyl-L-methionine + 8-Amino-7-oxononanoate <=> S-Adenosyl-4-methylthio-2-oxobutanoate + 7,8-Diaminononanoate (R03231, EC 2.6.1.62). Catalysed by adenosylmethionine---8-amino-7-oxononanoate aminotransferase: bioA (M4S28_06590).
Step 4: 7,8-Diaminononanoate => Dethiobiotin. ATP + 7,8-Diaminononanoate + CO2 <=> ADP + Orthophosphate + Dethiobiotin (R03182, EC 6.3.3.3). Catalysed by dethiobiotin synthetase: bioD (M4S28_06610).
Step 5: Dethiobiotin => Biotin. Dethiobiotin + Sulfur donor + 2 S-Adenosyl-L-methionine + 2 e- + 2 H+ <=> Biotin + 2 L-Methionine + 2 5'-Deoxyadenosine (R01078, EC 2.8.1.6). Catalysed by biotin synthase: bioB (M4S28_06595).

Further reactions
Malonyl-[acyl-carrier protein] => Malonyl-[acp] methyl ester. S-Adenosyl-L-methionine + Malonyl-[acyl-carrier protein] <=> S-Adenosyl-L-homocysteine + Malonyl-[acp] methyl ester (R09543, EC 2.1.1.197). Catalysed by malonyl-CoA O-methyltransferase: bioC (M4S28_06605).
3-Hydroxyglutaryl-[acp] methyl ester => Enoylglutaryl-[acp] methyl ester. 3-Hydroxyglutaryl-[acp] methyl ester <=> Enoylglutaryl-[acp] methyl ester + H2O (R10117, EC 4.2.1.59). Catalysed by 3-hydroxyacyl-[acyl-carrier-protein] dehydratase: fabZ (M4S28_13550).
3-Hydroxypimeloyl-[acp] methyl ester => Enoylpimeloyl-[acp] methyl ester. 3-Hydroxypimeloyl-[acp] methyl ester <=> Enoylpimeloyl-[acp] methyl ester + H2O (R10121, EC 4.2.1.59). Catalysed by 3-hydroxyacyl-[acyl-carrier-protein] dehydratase: fabZ.
Pimeloyl-[acyl-carrier protein] methyl ester => Pimeloyl-[acyl-carrier protein]. Pimeloyl-[acyl-carrier protein] methyl ester + H2O <=> Pimeloyl-[acyl-carrier protein] + Methanol (R09725, EC 3.1.1.85). Catalysed by pimeloyl-[acyl-carrier protein] methyl ester esterase: bioH (M4S28_02005).
8-Amino-7-(carboxyamino)nonanoate => Dethiobiotin. 8-Amino-7-(carboxyamino)nonanoate + ATP <=> Dethiobiotin + ADP + Orthophosphate (R12934, EC 6.3.3.3). Catalysed by dethiobiotin synthetase: bioD.
Biotin => Biotinyl-5'-AMP. ATP + Biotin <=> Diphosphate + Biotinyl-5'-AMP (R01074, EC 6.3.4.15). Catalysed by BirA family transcriptional regulator, biotin operon repressor / biotin---[acetyl-CoA-carboxylase] ligase: birA (M4S28_00435).
Biotinyl-5'-AMP => Holo-[carboxylase]. Biotinyl-5'-AMP + Apo-[carboxylase] <=> AMP + Holo-[carboxylase] (R05145, EC 6.3.4.15). Catalysed by BirA family transcriptional regulator, biotin operon repressor / biotin---[acetyl-CoA-carboxylase] ligase: birA.

The pathway described above: Biotin metabolism - Vibrio sp. J383
KEGG pathway viz00780
Class: Metabolism > Metabolism of cofactors and vitamins

Modules complete in this genome
Biotin biosynthesis, pimeloyl-ACP/CoA => biotin (M00123)
